AGORA2 Staphylococcus aureus M0510, a genome-scale metabolic model of Staphylococcus aureus M0510: subsystems with one or two reactions

1. Salicylate hydroxylase (EC 1.14.13.1)
   1-Hydroxy-2-naphthoate + 2 proton + Nicotinamide adenine dinucleotide - reduced + O2 → 1,2-Naphthalenediol + Carbon dioxide + Water + Nicotinamide adenine dinucleotide  (cytosol)
   Genes: UIE_RS13550
2. salicylate,NADH:oxygen oxidoreductase (1-hydroxylating, decarboxylating), EC 1.14.13.1
   proton + Nicotinamide adenine dinucleotide - reduced + O2 + Salicylic acid, o-Hydroxybenzoic acid → Catechol + Carbon dioxide + Water + Nicotinamide adenine dinucleotide  (cytosol)
   Genes: UIE_RS13550
Subsystem: Polycyclic aromatic hydrocarbon degradation

1. 4-oxalocrotonate tautomerase, EC 5.3.2.6
   2-Hydroxymuconate ⇌ 4-Oxalocrotonate  (cytosol)
   Genes: UIE_RS08535
Subsystem: Benzoate degradation

1. 4-Hydroxy-L-threonine synthase, EC 4.2.3.1
   Water + O-Phospho-4-hydroxy-L-threonine → 4-Hydroxy-L-threonine + hydrogenphosphate  (cytosol)
   Genes: UIE_RS08375
2. Pyridoxine biosynthesis glutamine amidotransferase, EC 2.4.2.-
   Glyceraldehyde 3-phosphate + L-glutamine + D-ribulose 5-phosphate(2-) → L-glutamate + 3 Water + proton + hydrogenphosphate + Pyridoxal 5-phosphate  (cytosol)
   Genes: UIE_RS04260 or UIE_RS04255
Subsystem: Vitamin B6 metabolism

1. 4-Nitrophenyl phosphate phosphohydrolase, EC 3.1.3.1, 3.1.3.2, 3.1.3.41
   4-nitrophenyl phosphate(2-) + Water → proton + hydrogenphosphate + 4-Hydroxynitrobenzene, p-Nitrophenol  (cytosol)
   Genes: UIE_RS15135
2. Acylamide aminohydrolase, EC 3.5.1.4
   Benzamide + Water → benzoate + Ammonium  (cytosol)
   Genes: UIE_RS12195
Subsystem: Aminobenzoate degradation

1. D-arabino-3-Hexulose 6-phosphate formaldehyde-lyase, EC 4.1.2.43
   formaldehyde + D-ribulose 5-phosphate(2-) ⇌ D-arabino-6-Phospho-hex-3-ulose  (cytosol)
   Genes: UIE_RS04510
2. 6-phospho-3-hexuloisomerase, EC 5.3.1.27
   D-arabino-6-Phospho-hex-3-ulose ⇌ D-Fructose 6-phosphate  (cytosol)
   Genes: UIE_RS04515
Subsystem: Methane metabolism

1. Cytochrome Cbb3 oxidase (Ubiquinol), EC 1.10.3.10
   4 proton [cytosol] + 0.5 O2 [cytosol] + Ubiquinol-8 [cytosol] → Water [cytosol] + 4 proton [extracellular space] + Ubiquinone-8 [cytosol]
   Genes: 1158533.3.517_10.peg or 1158533.3.518_9.peg or 1158533.3.519_11.peg or 1158533.3.520_12.peg
2. Inorganic Diphosphatase, EC 3.6.1.1
   Water + Diphosphate → proton + 2 hydrogenphosphate  (cytosol)
   Genes: UIE_RS11755
Subsystem: Oxidative phosphorylation

1. glutamyl-tRNA reductase, EC 1.2.1.70
   L-Glutamyl-tRNA(Glu) + proton + Nicotinamide adenine dinucleotide phosphate - reduced → L-Glutamate 1-semialdehyde + Nicotinamide adenine dinucleotide phosphate + tRNA (Glu)  (cytosol)
   Genes: UIE_RS10340
2. Glutamyl-tRNA synthetase, EC 6.1.1.17
   ATP + L-glutamate + tRNA (Glu) → AMP + L-Glutamyl-tRNA(Glu) + Diphosphate  (cytosol)
   Genes: UIE_RS04300
Subsystem: tRNA Charging

1. Carboxylic Acid Dissociation, EC 4.2.1.1
   Carbon dioxide + Water ⇌ proton + Bicarbonate  (cytosol)
Subsystem: Miscellaneous

1. Cystathionine Gamma-Lyase, EC 4.4.1.1
   Water + selenomethionine ⇌ 2-Oxobutanoate + Methaneselenol + Ammonium  (cytosol)
   Genes: 1158533.3.2681.peg
Subsystem: Selenoamino acid metabolism

1. isochorismatase, EC 3.3.2.1
   Water + Isochorismate → 2,3-Dihydro-2,3-dihydroxybenzoate + Pyruvate  (cytosol)
   Genes: UIE_RS15225
Subsystem: Biosynthesis of siderophore group nonribosomal peptides

1. nitric oxide dioxygenase, EC 1.14.12.17
   Nicotinamide adenine dinucleotide - reduced + 2 Nitric oxide + 2 O2 → proton + Nicotinamide adenine dinucleotide + 2 Nitrate  (cytosol)
   Genes: 1158533.3.2486_88.peg
2. nitric oxide dioxygenase, EC 1.14.12.17
   Nicotinamide adenine dinucleotide phosphate - reduced + 2 Nitric oxide + 2 O2 → proton + Nicotinamide adenine dinucleotide phosphate + 2 Nitrate  (cytosol)
   Genes: 1158533.3.2486_88.peg
Subsystem: Nitrogen metabolism

1. RE1944, EC 2.3.1.65
   ATP + Lipoate ⇌ lipoyl-AMP(1-) + Diphosphate  (cytosol)
   Genes: UIE_RS06650 or UIE_RS17090
Subsystem: Lipoate metabolism

1. sulfite reductase (NADPH2), EC 1.8.1.2
   5 proton + 3 Nicotinamide adenine dinucleotide phosphate - reduced + Sulfite → 3 Water + Hydrogen sulfide + 3 Nicotinamide adenine dinucleotide phosphate  (cytosol)
   Genes: 1158533.3.2168_15.peg
2. Thioredoxin reductase (EC 1.8.1.9)
   proton + Nicotinamide adenine dinucleotide phosphate - reduced + Oxidized thioredoxin ⇌ Nicotinamide adenine dinucleotide phosphate + Reduced thioredoxin  (cytosol)
   Genes: UIE_RS05465 or UIE_RS13885 or UIE_RS09100
Subsystem: Sulfur metabolism

1. Peptide-methionine thioredoxin-disulfide S-oxidoreductase
   Water + Peptide-L-methionine + Oxidized thioredoxin ⇌ Peptide-L-methionine (R)-S-oxide + Reduced thioredoxin  (cytosol)
   Genes: UIE_RS08835
Subsystem: Others